Parageobacillus_toebii_MAG_01__testmultiplegenomes_RAST_fbamodel_SEED_model (TheMEMOLab/SalmonMicrobialGenomeAtlas_SMGA): Glycolysis / Gluconeogenesis
Organism: Parageobacillus toebii
12 reactions and 11 genes.
The model file names no subsystems; reactions are grouped by the subsystem or pathway that their identifiers have in BiGG, VMH, KEGG or MetaCyc, so a group may be only a fragment of its pathway.

reaction | equation | compartment | EC | gene rule | PMID
ATP oxaloacetate carboxy lyase transphosphorylatingphosphoenolpyruvate forming | ATP + Oxaloacetate => ADP + CO2 + Phosphoenolpyruvate | cytosol_0 | 4.1.1.49 | Parageobacillus_toebii_MAG_01__testmultiplegenomes.RAST.CDS.1194 | -
beta-D-Glucose 6-phosphate ketol-isomerase | beta-D-Glucose 6-phosphate <=> D-fructose-6-phosphate | cytosol_0 | 5.3.1.9 | Parageobacillus_toebii_MAG_01__testmultiplegenomes.RAST.CDS.1359 | -
Ethanol:NAD+ oxidoreductase | NAD + Ethanol <=> NADH + H+ + Acetaldehyde | cytosol_0 | 1.1.1.1, 1.1.1.71 | Parageobacillus_toebii_MAG_01__testmultiplegenomes.RAST.CDS.705 or Parageobacillus_toebii_MAG_01__testmultiplegenomes.RAST.CDS.2053 | -
Acetaldehyde:NAD+ oxidoreductase | H2O + NAD + Acetaldehyde => NADH + Acetate + 2 H+ | cytosol_0 | 1.2.1.3, 1.2.1.5 | Parageobacillus_toebii_MAG_01__testmultiplegenomes.RAST.CDS.1126 or Parageobacillus_toebii_MAG_01__testmultiplegenomes.RAST.CDS.1576 | -
Acetate:CoA ligase (AMP-forming) | ATP + CoA + Acetate => PPi + AMP + Acetyl-CoA + H+ | cytosol_0 | 6.2.1.1 | Parageobacillus_toebii_MAG_01__testmultiplegenomes.RAST.CDS.480 | -
D-Glyceraldehyde-3-phosphate:NAD+ oxidoreductase(phosphorylating) | Glyceraldehyde3-phosphate + NAD + Phosphate => NADH + H+ + 1,3-Bisphospho-D-glycerate | cytosol_0 | 1.2.1.12, 1.2.1.59 | unknown gene | -
ATP:3-phospho-D-glycerate 1-phosphotransferase | 1,3-Bisphospho-D-glycerate + ADP => ATP + 3-Phosphoglycerate | cytosol_0 | 2.7.2.3 | unknown gene | -
2-Phospho-D-glycerate 2,3-phosphomutase | 3-Phosphoglycerate => 2-Phospho-D-glycerate | cytosol_0 | 5.4.2.1, 5.4.2.11, 5.4.2.12 | unknown gene | -
2 phospho D glycerate hydro lyase phosphoenolpyruvate forming | 2-Phospho-D-glycerate => H2O + Phosphoenolpyruvate | cytosol_0 | 4.2.1.11 | unknown gene | -
2-(alpha-Hydroxyethyl)thiamine diphosphate:lipoamide | Lipoamide + 2-Hydroxyethyl-ThPP => TPP + S-Acetyldihydrolipoamide | cytosol_0 | 1.2.4.1 | Parageobacillus_toebii_MAG_01__testmultiplegenomes.RAST.CDS.2233 and Parageobacillus_toebii_MAG_01__testmultiplegenomes.RAST.CDS.2232 | -
pyruvate thiamin diphosphate acetaldehydetransferase decarboxylating | Pyruvate + TPP + H+ => CO2 + 2-Hydroxyethyl-ThPP | cytosol_0 | 1.2.4.1, 2.2.1.6, 4.1.1.1 | Parageobacillus_toebii_MAG_01__testmultiplegenomes.RAST.CDS.1481 or (Parageobacillus_toebii_MAG_01__testmultiplegenomes.RAST.CDS.2232 and Parageobacillus_toebii_MAG_01__testmultiplegenomes.RAST.CDS.2233) | -
acetyl-CoA:enzyme N6-(dihydrolipoyl)lysine S-acetyltransferase | CoA + S-Acetyldihydrolipoamide => Acetyl-CoA + Dihydrolipoamide | cytosol_0 | 2.3.1.12 | Parageobacillus_toebii_MAG_01__testmultiplegenomes.RAST.CDS.2234 | -